Fatty acid synthesis in Homo sapiens
Subsystem of SYNPD (opencobra/COBRA.papers), a genome-scale metabolic model of Homo sapiens. It holds 28 reactions and 33 genes.

reaction | equation | compartment | EC | gene rule | PMID
Fatty Acyl Coenzyme A Synthase (N-C8:0CoA), Lumped Reaction | 9 H+ + 6 NADPH + Acetyl Coenzyme A + 3 Malonyl Coenzyme A → 3 H2O + 6 NADP+ + 3 CO2 + 3 CoA + Octanoyl Coenzyme A (N-C8:0 Coenzyme A) | cytosol | 2.3.1.86 | FASN | 11756679, 15507492, 2669958
Fatty Acyl Coenzyme A Synthase (N-C10:0CoA) | 3 H+ + 2 NADPH + Octanoyl Coenzyme A (N-C8:0 Coenzyme A) + Malonyl Coenzyme A → H2O + 2 NADP+ + CO2 + CoA + Decanoyl Coenzyme A (N-C10:0 Coenzyme A) | cytosol | 2.3.1.86 | (FASN) or (FASN and ELOVL6) and (ELOVL5) and (ELOVL2) | 11756679, 15507492, 2669958
Fatty-Acyl Coenzyme A Synthase (N-C12:0CoA) | 3 H+ + 2 NADPH + Malonyl Coenzyme A + Decanoyl Coenzyme A (N-C10:0 Coenzyme A) → H2O + 2 NADP+ + CO2 + CoA + Lauroyl Coenzyme A | cytosol | 2.3.1.86 | (FASN) or (FASN and ELOVL6) and (ELOVL5) and (ELOVL2) | 11756679, 15507492
Fatty-Acyl Coenzyme A Synthase (N-C14:0CoA) | 3 H+ + 2 NADPH + Malonyl Coenzyme A + Lauroyl Coenzyme A → H2O + 2 NADP+ + CO2 + CoA + Myristoyl Coenzyme A | cytosol | 2.3.1.86 | (FASN) or (FASN and ELOVL6) and (ELOVL5) and (ELOVL2) | 11756679, 15507492, 2669958
Fatty-Acyl Coenzyme A Synthase (N-C16:0CoA) | 3 H+ + 2 NADPH + Myristoyl Coenzyme A + Malonyl Coenzyme A → H2O + 2 NADP+ + CO2 + CoA + Palmitoyl Coenzyme A (N-C16:0 Coenzyme A) | cytosol | 2.3.1.86 | (FASN) or (FASN and ELOVL6) and (ELOVL5) and (ELOVL2) | 11756679, 15507492, 2669958
Fatty-Acyl Coenzyme A Synthase (N-C18:0CoA) | 3 H+ + 2 NADPH + Palmitoyl Coenzyme A (N-C16:0 Coenzyme A) + Malonyl Coenzyme A → H2O + 2 NADP+ + CO2 + CoA + Stearoyl Coenzyme A (N-C18:0 Coenzyme A) | cytosol | 2.3.1.86 | (FASN) or (FASN and ELOVL6) and (ELOVL5) and (ELOVL2) | 11756679, 15507492, 2669958
Stearoyl Coenzyme A Desaturase (N-C18:0CoA -> N-C18:1CoA) | Oxygen + H+ + NADH + Stearoyl Coenzyme A (N-C18:0 Coenzyme A) → 2 H2O + NAD+ + (2E)-Octadecenoyl Coenzyme A | cytosol | 1.14.19.1 | SCD | 14967823
RE0583C | H+ + NADPH + (2E)-Octadecenoyl Coenzyme A ⇌ NADP+ + Stearoyl Coenzyme A (N-C18:0 Coenzyme A) | cytosol | 2.7.4.6 | - | 10479480
RE0565 | H+ + Stearoyl Coenzyme A (N-C18:0 Coenzyme A) + Malonyl Coenzyme A → CO2 + CoA + 3-Oxoeicosanoyl Coenzyme A | cytosol | 2.3.1.199 | ELOVL4 or ELOVL6 or ELOVL5 or ELOVL2 | 10479480
RE0566 | H+ + NADPH + 3-Oxoeicosanoyl Coenzyme A ⇌ NADP+ + 3-Hydroxyeicosanoyl Coenzyme A | cytosol | - | - | 10479480
RE0567 | 3-Hydroxyeicosanoyl Coenzyme A ⇌ H2O + (2E)-Eicosenoyl Coenzyme A | cytosol | - | - | 10479480
RE0568 | H+ + NADPH + (2E)-Eicosenoyl Coenzyme A ⇌ NADP+ + Arachidoyl Coenzyme A | cytosol | - | RPL14 | 10479480
RE0569 | H+ + Arachidoyl Coenzyme A + Malonyl Coenzyme A → CO2 + CoA + 3-Oxodocosanoyl Coenzyme A | cytosol | - | ELOVL4 or ELOVL6 or ELOVL5 or ELOVL2 | 10479480
RE0570 | H+ + NADPH + 3-Oxodocosanoyl Coenzyme A ⇌ NADP+ + 3-Hydroxydocosanoyl Coenzyme A | cytosol | 1.1.1.330 | - | 10479480
RE0571 | 3-Hydroxydocosanoyl Coenzyme A ⇌ H2O + (2E)-Docosenoyl Coenzyme A | cytosol | 4.2.1.134 | - | 10479480
Very-Long-Chain Enoyl Coenzyme A Reductase | H+ + NADPH + (2E)-Docosenoyl Coenzyme A → NADP+ + Docosanoyl Coenzyme A | cytosol | 1.3.1.93 | TECR or TECRL | 10479480
Palmitoyl Coenzyme A Hydrolase | H2O + Docosanoyl Coenzyme A ⇌ H+ + CoA + Docosanoic Acid | cytosol | 3.1.2.2 | ACOT6 or ACOT1 or BAAT | 10092594, 10578051, 16103133, 16940157, 9153233
Stearoyl Coenzyme A 9-Desaturase | Oxygen + H+ + NADPH + Stearoyl Coenzyme A (N-C18:0 Coenzyme A) → 2 H2O + NADP+ + Octadecenoyl Coenzyme A (N-C18:1 Coenzyme A) | cytosol | 1.14.19.1 | SCD or SCD5 or FADS6 | -
RE3245C | H2O + Octadecenoyl Coenzyme A (N-C18:1 Coenzyme A) ⇌ H+ + CoA + Octadecenoate (N-C18:1) | cytosol | 1.14.18.1 | - | -
HMR 2359 | Oxygen + H+ + NADPH + Octadecenoyl Coenzyme A (N-C18:1 Coenzyme A) → 2 H2O + NADP+ + (6Z,9Z)-Octadecadienoyl Coenzyme A | cytosol | 1.14.19.- | FADS2 or FADS1 or FADS3 | -
Very-Long-Chain 3-Oxoacyl Coenzyme A Synthase | H+ + Palmitoyl Coenzyme A (N-C16:0 Coenzyme A) + Malonyl Coenzyme A → CO2 + CoA + 3-Oxooctadecanoyl Coenzyme A | cytosol | 2.3.1.199 | ELOVL5 or ELOVL1 or ELOVL4 or ELOVL3 or ELOVL7 or ELOVL6 or ELOVL2 | 16564093, 19505953, 17583696, 12032166, 11567032
RE0581 | H+ + NADPH + 3-Oxooctadecanoyl Coenzyme A ⇌ NADP+ + 3-Hydroxyoctadecanoyl Coenzyme A | cytosol | 1.1.1.2 | - | 10479480
Very-Long-Chain (3R)-3-Hydroxyacyl Coenzyme A Dehydratase | 3-Hydroxyoctadecanoyl Coenzyme A → H2O + (2E)-Octadecenoyl Coenzyme A | cytosol | 4.2.1.134 | HACD3 or HIGD2A or HACD1 or HACD4 or HACD2 | 16564093, 4379659
Stearoyl Coenzyme A 9-Desaturase | Oxygen + H+ + NADPH + Palmitoyl Coenzyme A (N-C16:0 Coenzyme A) → 2 H2O + NADP+ + 7Z-Hexadecenoyl Coenzyme A | cytosol | 1.14.19.1 | SCD or SCD5 | -
Stearoyl Coenzyme A 9-Desaturase | Oxygen + H+ + NADPH + Myristoyl Coenzyme A → 2 H2O + NADP+ + 9E-Tetradecenoyl Coenzyme A | cytosol | 1.14.19.1 | SCD or SCD5 | -
B-Ketoacyl Synthetase (Palmitate, N-C16:0) | 20 H+ + 14 NADPH + Acetyl Coenzyme A + 7 Malonyl Coenzyme A → 6 H2O + 14 NADP+ + 7 CO2 + 8 CoA + Hexadecanoate (N-C16:0) | cytosol | 2.3.1.85 | (FASN) or (FASN and ELOVL6) and (ELOVL5) and (ELOVL2) | 11756679, 15507492, 2669958
Long-Chain-Fatty-Acid Coenzyme A Ligase | ATP + CoA + 9E-Tetradecenoic Acid (N-C14:1) → AMP + Diphosphate + 9E-Tetradecenoyl Coenzyme A | cytosol | 6.2.1.3 | ACSL4 or ACSBG1 or ACSL3 or ACSBG2 or SLC27A2 or ACSL1 or ACSL6 or ACSL5 | -
HMR 2484 | Oxygen + H+ + NADPH + (8Z,11Z,14Z,17Z)-Eicosatetraenoyl Coenzyme A → 2 H2O + NADP+ + Eicosa-5,8,11,14,17-All-Cis-Pentaenoyl Coenzyme A | cytosol | 1.14.19.- | FADS2 or FADS1 or FADS3 | -

Genes: SCD, FASN, ELOVL6, ELOVL5, ELOVL2, ELOVL4, RPL14, ACOT6, ACOT1, BAAT, ACSL4, ACSBG1, ACSL3, ACSBG2, SLC27A2, ACSL1, ACSL6, ACSL5, ELOVL1, ELOVL3, ELOVL7, HACD3, HIGD2A, HACD1, HACD4, HACD2, TECR, TECRL, SCD5, FADS6, FADS2, FADS1, FADS3